Carbon metabolism - Acetivibrio thermocellus DSM 1313
KEGG pathway ctx01200
Organism: Acetivibrio thermocellus DSM 1313 (Prokaryotes > Bacteria > Clostridia > Acetivibrio)
Genes are placed on KEGG's reference pathway by orthology. The organism may not use every step.
Class: Pathway map

Carbon metabolism is the most basic aspect of life. This map presents an overall view of central carbon metabolism, where the number of carbons is shown for each compound denoted by a circle, excluding a cofactor (CoA, CoM, THF, or THMPT) that is replaced by an asterisk. The map contains carbon utilization pathways of glycolysis (map00010), pentose phosphate pathway (map00030), and citrate cycle (map00020), and six known carbon fixation pathways (map00710 and map00720) as well as some pathways of methane metabolism (map00680). The six carbon fixation pathways are: (1) reductive pentose phosphate cycle (Calvin cycle) in plants and cyanobacteria that perform oxygenic photosynthesis, (2) reductive citrate cycle in photosynthetic green sulfur bacteria and some chemolithoautotrophs, (3) 3-hydroxypropionate bi-cycle in photosynthetic green nonsulfur bacteria, two variants of 4-hydroxybutyrate pathways in Crenarchaeota called (4) hydroxypropionate-hydroxybutyrate cycle and (5) dicarboxylate-hydroxybutyrate cycle, and (6) reductive acetyl-CoA pathway in methanogenic bacteria.

## Serine biosynthesis, glycerate-3P => serine (module M00020, complete in this genome)
1. 3-Phospho-D-glycerate => 3-Phosphonooxypyruvate. 3-Phospho-D-glycerate + NAD+ <=> 3-Phosphonooxypyruvate + NADH + H+ (R01513, EC 1.1.1.95). Catalysed by D-3-phosphoglycerate dehydrogenase / 2-oxoglutarate reductase: Clo1313_0586.
2. 3-Phosphonooxypyruvate => O-Phospho-L-serine. O-Phospho-L-serine + 2-Oxoglutarate <=> 3-Phosphonooxypyruvate + L-Glutamate (R04173, EC 2.6.1.52). Catalysed by phosphoserine aminotransferase: Clo1313_1931.
3. O-Phospho-L-serine => L-Serine. O-Phospho-L-serine + H2O <=> L-Serine + Orthophosphate (R00582, EC 3.1.3.3). Catalysed by phosphoserine phosphatase: Clo1313_1517.

## Citrate cycle, first carbon oxidation, oxaloacetate => 2-oxoglutarate (module M00010, complete in this genome)
1. Oxaloacetate + Acetyl-CoA <=> Citrate. Citrate + CoA <=> Acetyl-CoA + H2O + Oxaloacetate (R00351, EC 2.3.3.3, 2.3.3.5). Catalysed by 2-methylcitrate synthase: Clo1313_0578; citrate (Re)-synthase: Clo1313_0708.
2. Citrate => Isocitrate. Citrate <=> cis-Aconitate + H2O (R01325, EC 4.2.1.3). Catalysed by aconitate hydratase A / 2-methylisocitrate dehydratase: Clo1313_0709. Then: Isocitrate <=> cis-Aconitate + H2O (R01900, EC 4.2.1.3). Catalysed by aconitate hydratase A / 2-methylisocitrate dehydratase: Clo1313_0709. Alternatively: Citrate <=> Isocitrate (R01324, EC 4.2.1.3). Catalysed by aconitate hydratase A / 2-methylisocitrate dehydratase: Clo1313_0709.
3. Isocitrate => 2-Oxoglutarate. Isocitrate + NADP+ <=> Oxalosuccinate + NADPH + H+ (R01899, EC 1.1.1.42). Catalysed by isocitrate dehydrogenase: Clo1313_1944. Then: Oxalosuccinate <=> 2-Oxoglutarate + CO2 (R00268, EC 1.1.1.42). Catalysed by isocitrate dehydrogenase: Clo1313_1944. Alternatively: Isocitrate + NADP+ <=> 2-Oxoglutarate + CO2 + NADPH + H+ (R00267, EC 1.1.1.42). Catalysed by isocitrate dehydrogenase: Clo1313_1944.

## Cysteine biosynthesis, serine => cysteine (module M00021, complete in this genome)
1. L-Serine => O-Acetyl-L-serine. L-Serine + Acetyl-CoA <=> O-Acetyl-L-serine + CoA (R00586, EC 2.3.1.30). Catalysed by serine O-acetyltransferase: Clo1313_2724.
2. O-Acetyl-L-serine + Hydrogen sulfide => L-Cysteine. O-Acetyl-L-serine + Hydrogen sulfide <=> L-Cysteine + Acetate (R00897, EC 2.5.1.47). Catalysed by cysteine synthase: Clo1313_2326.

## Phosphate acetyltransferase-acetate kinase pathway, acetyl-CoA => acetate (module M00579, complete in this genome)
1. Acetyl-CoA <=> Acetyl phosphate. Acetyl-CoA + Orthophosphate <=> CoA + Acetyl phosphate (R00230, EC 2.3.1.8). Catalysed by phosphate acetyltransferase: Clo1313_1185.
2. Acetyl phosphate <=> Acetate. ATP + Acetate <=> ADP + Acetyl phosphate (R00315, EC 2.7.2.1). Catalysed by acetate kinase: Clo1313_1186.

## Glycolysis (Embden-Meyerhof pathway), glucose => pyruvate (module M00001, partly present)
1. alpha-D-Glucose => alpha-D-Glucose 6-phosphate. ATP + alpha-D-Glucose <=> ADP + alpha-D-Glucose 6-phosphate (R01786, EC 2.7.1.2). Catalysed by glucokinase: Clo1313_0489.
2. alpha-D-Glucose 6-phosphate <=> D-Fructose 6-phosphate (R13199, EC 5.3.1.9). Catalysed by glucose-6-phosphate isomerase: Clo1313_2015.
3. D-Fructose 6-phosphate => D-Fructose 1,6-bisphosphate. ATP + D-Fructose 6-phosphate <=> ADP + D-Fructose 1,6-bisphosphate (R00756, EC 2.7.1.11). Catalysed by 6-phosphofructokinase 1: Clo1313_0997; ATP-dependent phosphofructokinase / diphosphate-dependent phosphofructokinase: Clo1313_1876.
4. D-Fructose 1,6-bisphosphate <=> Glycerone phosphate + D-Glyceraldehyde 3-phosphate (R01068, EC 4.1.2.13). Catalysed by fructose-bisphosphate aldolase, class II: Clo1313_1875.
5. Glycerone phosphate <=> D-Glyceraldehyde 3-phosphate. D-Glyceraldehyde 3-phosphate <=> Glycerone phosphate (R01015, EC 5.3.1.1). Catalysed by triosephosphate isomerase (TIM): Clo1313_2093.
6. D-Glyceraldehyde 3-phosphate <=> 3-Phospho-D-glyceroyl phosphate. D-Glyceraldehyde 3-phosphate + Orthophosphate + NAD+ <=> 3-Phospho-D-glyceroyl phosphate + NADH + H+ (R01061, EC 1.2.1.12). Catalysed by glyceraldehyde 3-phosphate dehydrogenase (phosphorylating): Clo1313_2095.
7. 3-Phospho-D-glyceroyl phosphate <=> 3-Phospho-D-glycerate. ATP + 3-Phospho-D-glycerate <=> ADP + 3-Phospho-D-glyceroyl phosphate (R01512, EC 2.7.2.3). Catalysed by phosphoglycerate kinase: Clo1313_2094.
8. 3-Phospho-D-glycerate <=> 2-Phospho-D-glycerate. 2-Phospho-D-glycerate <=> 3-Phospho-D-glycerate (R01518, EC 5.4.2.11, 5.4.2.12). Catalysed by 2,3-bisphosphoglycerate-dependent phosphoglycerate mutase: Clo1313_0813; 2,3-bisphosphoglycerate-independent phosphoglycerate mutase: Clo1313_2092, Clo1313_2745; 2,3-bisphosphoglycerate-independent phosphoglycerate mutase: Clo1313_0966.
9. 2-Phospho-D-glycerate <=> Phosphoenolpyruvate. 2-Phospho-D-glycerate <=> Phosphoenolpyruvate + H2O (R00658, EC 4.2.1.11). Catalysed by enolase 1/2/3: Clo1313_2090.
10. Phosphoenolpyruvate => Pyruvate. Reaction R00200. No gene is listed for this step.

## Reductive pentose phosphate cycle (Calvin cycle) (module M00165, partly present)
1. CO2 + D-Ribulose 1,5-bisphosphate => 3-Phospho-D-glycerate. Reaction R00024. No gene is listed for this step.
2. 3-Phospho-D-glycerate <=> 3-Phospho-D-glyceroyl phosphate. Reaction R01512 (Clo1313_2094), as in step 7 of module M00001.
3. 3-Phospho-D-glyceroyl phosphate <=> D-Glyceraldehyde 3-phosphate. Reaction R01061 (Clo1313_2095), as in step 6 of module M00001.
4. D-Glyceraldehyde 3-phosphate <=> Glycerone phosphate. Reaction R01015 (Clo1313_2093), as in step 5 of module M00001.
5. D-Glyceraldehyde 3-phosphate + Glycerone phosphate <=> D-Fructose 1,6-bisphosphate. Reaction R01068 (Clo1313_1875), as in step 4 of module M00001.
6. D-Fructose 1,6-bisphosphate => D-Fructose 6-phosphate. Reaction R00762. No gene is listed for this step.
7. D-Fructose 6-phosphate + D-Glyceraldehyde 3-phosphate <=> D-Erythrose 4-phosphate + D-Xylulose 5-phosphate (R01067, EC 2.2.1.1). Catalysed by transketolase: Clo1313_0074, Clo1313_0075, Clo1313_0295, Clo1313_0296.
8. D-Erythrose 4-phosphate + Glycerone phosphate => Sedoheptulose 1,7-bisphosphate. Sedoheptulose 1,7-bisphosphate <=> Glycerone phosphate + D-Erythrose 4-phosphate (R01829, EC 4.1.2.13). Catalysed by fructose-bisphosphate aldolase, class II: Clo1313_1875.
9. From the product of step 7: D-Erythrose 4-phosphate + D-Fructose 6-phosphate <=> Sedoheptulose 7-phosphate + D-Glyceraldehyde 3-phosphate. Reaction R08575. No gene is listed for this step.
10. From the product of step 8: Sedoheptulose 1,7-bisphosphate => Sedoheptulose 7-phosphate. Reaction R01845. No gene is listed for this step.
11. Sedoheptulose 7-phosphate + D-Glyceraldehyde 3-phosphate <=> D-Ribose 5-phosphate + D-Xylulose 5-phosphate (R01641, EC 2.2.1.1). Catalysed by transketolase: Clo1313_0074, Clo1313_0075, Clo1313_0295, Clo1313_0296.
12. D-Ribose 5-phosphate <=> D-Ribulose 5-phosphate (R01056, EC 5.3.1.6). Catalysed by ribose 5-phosphate isomerase B: Clo1313_0184.
13. From the product of step 11: D-Xylulose 5-phosphate <=> D-Ribulose 5-phosphate. D-Ribulose 5-phosphate <=> D-Xylulose 5-phosphate (R01529, EC 5.1.3.1). Catalysed by ribulose-phosphate 3-epimerase: Clo1313_1661.
14. D-Ribulose 5-phosphate => D-Ribulose 1,5-bisphosphate. Reaction R01523. No gene is listed for this step.

## Reductive acetyl-CoA pathway (Wood-Ljungdahl pathway) (module M00377, partly present)
1. CO2 <=> CO. CO + H2O + 2 Oxidized ferredoxin <=> CO2 + 2 Reduced ferredoxin + 2 H+ (R07157, EC 1.2.7.4). Catalysed by anaerobic carbon-monoxide dehydrogenase iron sulfur subunit: Clo1313_2034; anaerobic carbon-monoxide dehydrogenase catalytic subunit: Clo1313_0390.
2. From the substrate of step 1: CO2 => Formate. Reaction R00134 or R12754. No gene is listed for this step.
3. Formate + Tetrahydrofolate => 10-Formyltetrahydrofolate. Tetrahydrofolate + Formate + ATP <=> ADP + Orthophosphate + 10-Formyltetrahydrofolate (R00943, EC 6.3.4.3). Catalysed by formate--tetrahydrofolate ligase: Clo1313_0030.
4. 10-Formyltetrahydrofolate => 5,10-Methenyltetrahydrofolate. 5,10-Methenyltetrahydrofolate + H2O <=> 10-Formyltetrahydrofolate + H+ (R01655, EC 3.5.4.9). Catalysed by methylenetetrahydrofolate dehydrogenase (NADP+) / methenyltetrahydrofolate cyclohydrolase: Clo1313_1120.
5. 5,10-Methenyltetrahydrofolate => 5,10-Methylenetetrahydrofolate. 5,10-Methylenetetrahydrofolate + NADP+ <=> 5,10-Methenyltetrahydrofolate + NADPH (R01220, EC 1.5.1.5). Catalysed by methylenetetrahydrofolate dehydrogenase (NADP+) / methenyltetrahydrofolate cyclohydrolase: Clo1313_1120.
6. 5,10-Methylenetetrahydrofolate => 5-Methyltetrahydrofolate. 5-Methyltetrahydrofolate + NAD+ <=> 5,10-Methylenetetrahydrofolate + NADH + H+ (R07168, EC 1.5.1.54). Catalysed by methylenetetrahydrofolate reductase (NADH): Clo1313_2132.
7. CO + 5-Methyltetrahydrofolate => Tetrahydrofolate + Acetyl-CoA. Reaction R02289 then R08433 or R10243. No gene is listed for this step.

## Further reactions
* Fumarate <=> (S)-Malate. (S)-Malate <=> Fumarate + H2O (R01082, EC 4.2.1.2). Catalysed by fumarate hydratase subunit alpha: Clo1313_0640; fumarate hydratase subunit beta: Clo1313_0641.
* Acetyl-CoA <=> Pyruvate. 2 Reduced ferredoxin + Acetyl-CoA + CO2 + 2 H+ <=> 2 Oxidized ferredoxin + Pyruvate + CoA (R01196, EC 1.2.7.1, 1.2.7.11). Catalysed by pyruvate ferredoxin oxidoreductase alpha subunit: Clo1313_0022, Clo1313_0384; pyruvate ferredoxin oxidoreductase beta subunit: Clo1313_0023, Clo1313_0385; pyruvate ferredoxin oxidoreductase delta subunit: Clo1313_0021, Clo1313_0383; pyruvate ferredoxin oxidoreductase gamma subunit: Clo1313_0020, Clo1313_0382; 2-oxoglutarate/2-oxoacid ferredoxin oxidoreductase subunit alpha: Clo1313_1354; 2-oxoglutarate/2-oxoacid ferredoxin oxidoreductase subunit beta: Clo1313_1355; pyruvate-ferredoxin/flavodoxin oxidoreductase: Clo1313_0673.
* Pyruvate => Phosphoenolpyruvate. ATP + Pyruvate + H2O <=> AMP + Phosphoenolpyruvate + Orthophosphate (R00199, EC 2.7.9.2). Catalysed by pyruvate, water dikinase: Clo1313_1005.
* Acetyl-CoA <=> Pyruvate. Pyruvate + CoA + Oxidized flavodoxin <=> Acetyl-CoA + CO2 + Reduced flavodoxin (R10866, EC 1.2.8.1). Catalysed by pyruvate-ferredoxin/flavodoxin oxidoreductase: Clo1313_0673.
* Pyruvate => Phosphoenolpyruvate. ATP + Pyruvate + Orthophosphate <=> AMP + Phosphoenolpyruvate + Diphosphate (R00206, EC 2.7.9.1). Catalysed by pyruvate, orthophosphate dikinase: Clo1313_0949.
* Succinyl-CoA <=> 2-Oxoglutarate. 2 Reduced ferredoxin + Succinyl-CoA + CO2 + 2 H+ <=> 2 Oxidized ferredoxin + 2-Oxoglutarate + CoA (R01197, EC 1.2.7.11, 1.2.7.3). Catalysed by 2-oxoglutarate/2-oxoacid ferredoxin oxidoreductase subunit alpha: Clo1313_1354; 2-oxoglutarate/2-oxoacid ferredoxin oxidoreductase subunit beta: Clo1313_1355; 2-oxoglutarate ferredoxin oxidoreductase subunit delta: Clo1313_1353; 2-oxoglutarate ferredoxin oxidoreductase subunit gamma: Clo1313_1356.
* Glycine => L-Serine. 5,10-Methylenetetrahydrofolate + Glycine + H2O <=> Tetrahydrofolate + L-Serine (R00945, EC 2.1.2.1). Catalysed by glycine hydroxymethyltransferase: Clo1313_1155.
* (S)-Malate <=> Pyruvate. (S)-Malate + NAD+ <=> Pyruvate + CO2 + NADH + H+ (R00214, EC 1.1.1.38). Catalysed by malate dehydrogenase (oxaloacetate-decarboxylating): Clo1313_1879.
* Acetate => Acetyl-CoA. ATP + Acetate + CoA <=> AMP + Diphosphate + Acetyl-CoA (R00235, EC 6.2.1.1). Catalysed by acetyl-CoA synthetase: Clo1313_1686.
* Dimethylamine => 2-(Methylthio)ethanesulfonate. Dimethylamine + Coenzyme M <=> 2-(Methylthio)ethanesulfonate + Methylamine (R09999, EC 2.1.1.247, 2.1.1.249). Catalysed by dimethylamine corrinoid protein: Clo1313_0372.
* D-Ribose 5-phosphate <=> 5-Phospho-alpha-D-ribose 1-diphosphate. ATP + D-Ribose 5-phosphate <=> AMP + 5-Phospho-alpha-D-ribose 1-diphosphate (R01049, EC 2.7.6.1). Catalysed by ribose-phosphate pyrophosphokinase: Clo1313_0218.
* (Z)-But-2-ene-1,2,3-tricarboxylate <=> (2S,3R)-3-Hydroxybutane-1,2,3-tricarboxylate. (2S,3R)-3-Hydroxybutane-1,2,3-tricarboxylate <=> (Z)-But-2-ene-1,2,3-tricarboxylate + H2O (R04425, EC 4.2.1.99). Catalysed by aconitate hydratase A / 2-methylisocitrate dehydratase: Clo1313_0709.
* alpha-D-Glucose 6-phosphate <=> beta-D-Fructose 6-phosphate (R02740, EC 5.3.1.9). Catalysed by glucose-6-phosphate isomerase: Clo1313_2015.
* Formate => CO2. Formate + NAD+ <=> H+ + CO2 + NADH (R00519, EC 1.17.1.9). Catalysed by formate dehydrogenase major subunit: Clo1313_0554.

## Modules complete in this genome
* Serine biosynthesis, glycerate-3P => serine (M00020)
* Cysteine biosynthesis, serine => cysteine (M00021)
* Citrate cycle, first carbon oxidation, oxaloacetate => 2-oxoglutarate (M00010)
* PRPP biosynthesis, ribose-5P => PRPP (M00005)
* Phosphate acetyltransferase-acetate kinase pathway, acetyl-CoA => acetate (M00579)
* Pyruvate oxidation, pyruvate => acetyl-CoA (M00307)
